Reactions with no subsystem in an organism or community that the file does not name (part 3 of 4)
Subsystem of allOutput (diCenzo-GC/Rhizobium_review_article), a genome-scale metabolic model of an organism or community that the file does not name. It holds 245 reactions and 227 genes.

121. Phosphatidylglycerol synthase (C32:0) (rxnPG11)
   Glycerol-3-phosphate + CDP-1 2-palmitic-sn-glycerol-3-phosphate <=> CMP + Phosphatidylglycerophosphate-1 2-palmitic  (cytosol)
   Genes: smc00601
   Note: PROTEIN_ASSOCIATION:PgsA;KEGG_RID:R01801;PROTEIN_CLASS:2.7.8.5;SUPPORT_LEVEL:Experimental;REFERENCES:This study

122. Phosphatidylglycerol phosphatase (C32:0) (rxnPG12)
   H2O + Phosphatidylglycerophosphate-1 2-palmitic => Phosphate + H+ + Phosphatidylglycerol-1 2-palmitic-2-palmitic  (cytosol)
   Genes: smc04406 or UnknownC
   Note: PROTEIN_ASSOCIATION:(Smc04406 or UnknownC);KEGG_RID:R02029;PROTEIN_CLASS:3.1.3.27;SUPPORT_LEVEL:Predicted;REFERENCES:;The enzyme catalyzing this reaction has not been identified in S. meliloti.  Smc04406 shows some similarity to these enzymes and is therefore a candidate, but this has not been tested.  Additionally, its deletion does not appear lethal (TnSeq), suggesting another enzyme has this activity as well (or in place of).

123. Diacylglycerol kinase (32:0) (rxnSL3)
   ATP + 1 2-palmitic-sn-glycerol <=> ADP + 1 2-palmitic-sn-glycerol-3-phosphate  (cytosol)
   Genes: smc04213
   Note: PROTEIN_ASSOCIATION:DgkA;KEGG_RID:R02240;PROTEIN_CLASS:2.7.1.107;SUPPORT_LEVEL:Experimental but incomplete;REFERENCES:Miller et al 1992;Experimental data is consistent with DgkA catalyzing the annotated function.  However, it is not know whether this is the only enzyme in the S. meliloti proteome capable of performing this reaction.

124. C18:1-SN-glycerol-3-phosphate acetyltransferase (C16:0) (rxnPG23)
   1-palmitic-sn-glycerol-3-phosphate + cis-vaccenoyl-ACP => ACP + 1-palmitic-2-cis-vaccenoyl-sn-glycerol-3-phosphate  (cytosol)
   Genes: smc02490 or smc02158
   Note: PROTEIN_ASSOCIATION:(Smc02490 or Smc02158);KEGG_RID:R02241;PROTEIN_CLASS:2.3.1.51;SUPPORT_LEVEL:Predicted;REFERENCES:;Previous work (Basconcillo et al 2009) indicated that a plsC mutant did not impair the addition of C18 fatty acids, suggesting another enzyme(s) must fulfill this reaction.  The indicated enzymes are possible candidates, and PlsC could also potentially play a role as well.

125. Phosphatidate cytidylyltransferase (C34:1 2) (rxnPG24)
   CTP + 1-palmitic-2-cis-vaccenoyl-sn-glycerol-3-phosphate <=> PPi + CDP-1-palmitic-2-cis-vaccenoyl-sn-glycerol-3-phosphate  (cytosol)
   Genes: smc02096
   Note: PROTEIN_ASSOCIATION:CdsA;KEGG_RID:R01799;PROTEIN_CLASS:2.7.7.41;SUPPORT_LEVEL:Experimental;REFERENCES:This study

126. Phosphatidylglycerol synthase (C34:1 2) (rxnPG25)
   Glycerol-3-phosphate + CDP-1-palmitic-2-cis-vaccenoyl-sn-glycerol-3-phosphate <=> CMP + Phosphatidylglycerophosphate-1-palmitic-2-cis-vaccenoyl  (cytosol)
   Genes: smc00601
   Note: PROTEIN_ASSOCIATION:PgsA;KEGG_RID:R01801;PROTEIN_CLASS:2.7.8.5;SUPPORT_LEVEL:Experimental;REFERENCES:This study

127. Phosphatidylglycerol phosphatase (C34:1 2) (rxnPG26)
   H2O + Phosphatidylglycerophosphate-1-palmitic-2-cis-vaccenoyl => Phosphate + H+ + Phosphatidylglycerol-1-palmitic-2-cis-vaccenoyl  (cytosol)
   Genes: smc04406 or UnknownC
   Note: PROTEIN_ASSOCIATION:(Smc04406 or UnknownC);KEGG_RID:R02029;PROTEIN_CLASS:3.1.3.27;SUPPORT_LEVEL:Predicted;REFERENCES:;The enzyme catalyzing this reaction has not been identified in S. meliloti.  Smc04406 shows some similarity to these enzymes and is therefore a candidate, but this has not been tested.  Additionally, its deletion does not appear lethal (TnSeq), suggesting another enzyme has this activity as well (or in place of).

128. Diacylglycerol kinase (34:1 2) (rxnSL9)
   ATP + 1-palmitic-2-cis-vaccenoyl <=> ADP + 1-palmitic-2-cis-vaccenoyl-sn-glycerol-3-phosphate  (cytosol)
   Genes: smc04213
   Note: PROTEIN_ASSOCIATION:DgkA;KEGG_RID:R02240;PROTEIN_CLASS:2.7.1.107;SUPPORT_LEVEL:Experimental but incomplete;REFERENCES:Miller et al 1992;Experimental data is consistent with DgkA catalyzing the annotated function.  However, it is not know whether this is the only enzyme in the S. meliloti proteome capable of performing this reaction.

129. C18:1-SN-glycerol-3-phosphate acetyltransferase (C16:0) (rxnSL14)
   1-palmitic-sn-glycerol-3-phosphate + cis-vaccenoyl-ACP => ACP + 1-palmitic-2-cis-vaccenoyl-sn-glycerol-3-phosphate  (cytosol)
   Genes: smc00714
   Note: PROTEIN_ASSOCIATION:PlsC;KEGG_RID:R02241;PROTEIN_CLASS:2.3.1.51;SUPPORT_LEVEL:Experimental;REFERENCES:Basconcillo et al 2009b

130. Diacylglycerol kinase (35:2) (rxnSL15)
   ATP + 1-palmitic-2-cis-vaccenoyl-sn-glycerol <=> ADP + 1-palmitic-2-cis-vaccenoyl-sn-glycerol-3-phosphate  (cytosol)
   Genes: smc04213
   Note: PROTEIN_ASSOCIATION:DgkA;KEGG_RID:R02240;PROTEIN_CLASS:2.7.1.107;SUPPORT_LEVEL:Experimental but incomplete;REFERENCES:Miller et al 1992;Experimental data is consistent with DgkA catalyzing the annotated function.  However, it is not know whether this is the only enzyme in the S. meliloti proteome capable of performing this reaction.

131. C16:1-SN-glycerol-3-phosphate acetyltransferase reaction 2 (rxnPG2)
   Glycerol-3-phosphate + palmitoleoyl-phosphate => Phosphate + 1-palmitoleoyl-sn-glycerol-3-phosphate  (cytosol)
   Genes: smc01362
   Note: PROTEIN_ASSOCIATION:PlsY;KEGG_RID:R00851;PROTEIN_CLASS:2.3.1.15;SUPPORT_LEVEL:Experimental;REFERENCES:This study;The smc01362 gene is annotated as encoding a hypothetical transmembrane protein.  However, its product shows similarity to PlsY proteins and it appeared essential in this TnSeq data.  Therefore, we have annotated this gene as plsY.

132. C16:0-SN-glycerol-3-phosphate acetyltransferase (C16:1) (rxnPG3)
   hexadecanoyl-acp + 1-palmitoleoyl-sn-glycerol-3-phosphate => ACP + 1-palmitoleoyl-2-palmitic-sn-glycerol-3-phosphate  (cytosol)
   Genes: smc00714
   Note: PROTEIN_ASSOCIATION:PlsC;KEGG_RID:R02241;PROTEIN_CLASS:2.3.1.51;SUPPORT_LEVEL:Experimental;REFERENCES:Basconcillo et al 2009b; This study;Mutations of plsC result in a slow growth phenotype with some cell lysis in liquid cultures (Basconcillo et al 2009).  However, in this TnSeq data, mutations of plsC appeared less severe in the strain lacking pSymA and pSymB, likely because these strains already show a slow growth phenotype.

133. Phosphatidate cytidylyltransferase (C32:1) (rxnPG4)
   CTP + 1-palmitoleoyl-2-palmitic-sn-glycerol-3-phosphate <=> PPi + CDP-1-palmitoleoyl-2-palmitic-sn-glycerol-3-phosphate  (cytosol)
   Genes: smc02096
   Note: PROTEIN_ASSOCIATION:CdsA;KEGG_RID:R01799;PROTEIN_CLASS:2.7.7.41;SUPPORT_LEVEL:Experimental;REFERENCES:This study

134. Phosphatidylglycerol synthase (C32:1) (rxnPG5)
   Glycerol-3-phosphate + CDP-1-palmitoleoyl-2-palmitic-sn-glycerol-3-phosphate <=> CMP + Phosphatidylglycerophosphate-1-palmitoleoyl-2-palmitic  (cytosol)
   Genes: smc00601
   Note: PROTEIN_ASSOCIATION:PgsA;KEGG_RID:R01801;PROTEIN_CLASS:2.7.8.5;SUPPORT_LEVEL:Experimental;REFERENCES:This study

135. Phosphatidylglycerol phosphatase (C32:1) (rxnPG6)
   H2O + Phosphatidylglycerophosphate-1-palmitoleoyl-2-palmitic => Phosphate + H+ + Phosphatidylglycerol-1-palmitoleoyl-2-palmitic  (cytosol)
   Genes: smc04406 or UnknownC
   Note: PROTEIN_ASSOCIATION:(Smc04406 or UnknownC);KEGG_RID:R02029;PROTEIN_CLASS:3.1.3.27;SUPPORT_LEVEL:Predicted;REFERENCES:;The enzyme catalyzing this reaction has not been identified in S. meliloti.  Smc04406 shows some similarity to these enzymes and is therefore a candidate, but this has not been tested.  Additionally, its deletion does not appear lethal (TnSeq), suggesting another enzyme has this activity as well (or in place of).

136. Diacylglycerol kinase (32:1) (rxnSL1)
   ATP + 1-palmitoleoyl-2-palmitic-sn-glycerol <=> ADP + 1-palmitoleoyl-2-palmitic-sn-glycerol-3-phosphate  (cytosol)
   Genes: smc04213
   Note: PROTEIN_ASSOCIATION:DgkA;KEGG_RID:R02240;PROTEIN_CLASS:2.7.1.107;SUPPORT_LEVEL:Experimental but incomplete;REFERENCES:Miller et al 1992;Experimental data is consistent with DgkA having the annotated function.  However, it is not know whether this is the only enzyme in the S. meliloti proteome capable of performing this reaction.

137. 3-oxo-cis-delta-7-tetradecenoyl-ACP dehydrogenase (rxnUS6)
   NADP + (3R)-3-hydroxy-cis-delta-7-tetradecenoyl-ACP <=> NADPH + H+ + 3-oxo-cis-delta-7-tetradecenoyl-ACP  (cytosol)
   Genes: smc00572
   Note: PROTEIN_ASSOCIATION:FabG;KEGG_RID:R02767;PROTEIN_CLASS:1.1.1.100;SUPPORT_LEVEL:Experimental;REFERENCES:Mao et al 2016; This study

138. 3-oxooctadecanoyl-ACP dehydrogenase (rxn05461), EC 1.1.1.0
   NADPH + H+ + 3-Oxooctodecanoyl-ACP <=> NADP + 3-Hydroxyoctodecanoyl-ACP  (cytosol)
   Genes: smc00572
   Note: PROTEIN_ASSOCIATION:FabG;KEGG_RID:R02767;PROTEIN_CLASS:1.1.1.100;SUPPORT_LEVEL:Experimental;REFERENCES:Mao et al 2016; This study

139. (R)-3-hydroxy-octadecanoyl-ACP dehydratase (rxn05462), EC 4.2.1.0
   3-Hydroxyoctodecanoyl-ACP <=> H2O + trans-Octodec-2-enoyl-ACP  (cytosol)
   Genes: smc02092 or smc00328
   Note: PROTEIN_ASSOCIATION:(FabZ or FabA);KEGG_RID:R10208;PROTEIN_CLASS:4.2.1.59;SUPPORT_LEVEL:Experimental but incomplete;REFERENCES:This study;Both FabZ and FabA were added to this reaction based on the differences in affinities for the substrate of the E. coli proteins (Heath and Rock 1996), but this may not be the case in S. meliloti.

140. trans-Octadec-2-enoyl-ACP reductase (rxn05464), EC 1.3.1.0
   NADH + H+ + trans-Octodec-2-enoyl-ACP => NAD + Octadecanoyl-ACP  (cytosol)
   Genes: smc00326
   Note: PROTEIN_ASSOCIATION:FabI2;KEGG_RID:R01403;PROTEIN_CLASS:1.3.1.9;SUPPORT_LEVEL:Experimental but incomplete;REFERENCES:Cowie et al; This study;There are two fabI genes in S. meliloti, and in this TnSeq data, both appeared essential suggesting they likely have separate functions.  As fabI2 is located next to fabB and fabA, we predict that FabI2 functions as the general enzyme associated with this reaction, while FabI1 is involved in very long chain fatty acid biosynthesis.

141. beta-keto-cis-delta-5-dodecanoyl-ACP synthase (rxnUS1)
   H+ + Malonyl-acyl-carrierprotein- + cis-3-Decenoyl-[acyl-carrier protein] => CO2 + ACP + (5Z)-3-oxo-docec-5-enoyl-ACP  (cytosol)
   Genes: smc00327
   Note: PROTEIN_ASSOCIATION:FabB;KEGG_RID:R04963;PROTEIN_CLASS:2.3.1.41;SUPPORT_LEVEL:Experimental but incomplete;REFERENCES:This study;FabF and FabB are annotated as catalyzing the same reaction, but both were essential in this TnSeq data.  Therefore they presumably have distinct, but likely overlapping, substrate specificity.  Therefore, in most cases the reactions are annotated as FabF or FabB since it has not been studies in S. meliloti the substrate specificies of these enzymes.  There are only two reactions where we have put just FabF just FabB, and these are based on the substrate specificities

142. 3-oxo-cis-delta-5-dodecenoyl-ACP dehydrogenase (rxnUS2)
   NADP + (3R 5Z)-3-hydroxy-dodec-5-enoyl-ACP <=> NADPH + H+ + (5Z)-3-oxo-docec-5-enoyl-ACP  (cytosol)
   Genes: smc00572
   Note: PROTEIN_ASSOCIATION:FabG;KEGG_RID:R02767;PROTEIN_CLASS:1.1.1.100;SUPPORT_LEVEL:Experimental;REFERENCES:Mao et al 2016; This study

143. 3-hydroxy-cis-delta-5-dodecenoyl-ACP dehydratase (rxnUS3)
   (3R 5Z)-3-hydroxy-dodec-5-enoyl-ACP <=> H2O + (3E 5Z)-dodeca-3 5-dienoyl-ACP  (cytosol)
   Genes: smc02092
   Note: PROTEIN_ASSOCIATION:FabZ;KEGG_RID:R10208;PROTEIN_CLASS:4.2.1.59;SUPPORT_LEVEL:Experimental but incomplete;REFERENCES:This study;Ony FabZ is added to the reactions for unsaturated fatty acid biosynthesis based on the work in E. coli (Heath and Rock 1996).

144. cis-delta-5-dodecenoyl-ACP reductase (rxnUS4)
   NADH + H+ + (3E 5Z)-dodeca-3 5-dienoyl-ACP => NAD + (5Z)-dodec-5-enoyl-ACP  (cytosol)
   Genes: smc00326
   Note: PROTEIN_ASSOCIATION:FabI2;KEGG_RID:R01403;PROTEIN_CLASS:1.3.1.9;SUPPORT_LEVEL:Experimental but incomplete;REFERENCES:Cowie et al; This study;There are two fabI genes in S. meliloti, and in this TnSeq data, both appeared essential suggesting they likely have separate functions.  As fabI2 is located next to fabB and fabA, we predict that FabI2 functions as the general enzyme associated with this reaction, while FabI1 is involved in very long chain fatty acid biosynthesis.

145. 3-oxo-cis-delta-7-tetradecenoyl-ACP dehydratase (rxnUS7)
   (3R)-3-hydroxy-cis-delta-7-tetradecenoyl-ACP <=> H2O + trans-delta-3-cis-delta-7-tetradecenoyl-ACP  (cytosol)
   Genes: smc02092
   Note: PROTEIN_ASSOCIATION:FabZ;KEGG_RID:R10208;PROTEIN_CLASS:4.2.1.59;SUPPORT_LEVEL:Experimental but incomplete;REFERENCES:This study;Ony FabZ is added to the reactions for unsaturated fatty acid biosynthesis based on the work in E. coli ((Heath and Rock 1996).

146. cis-delta-7-tetradecenoyl-ACP reductase (rxnUS8)
   NADH + H+ + trans-delta-3-cis-delta-7-tetradecenoyl-ACP => NAD + cis-delta-7-tetradecenoyl-ACP  (cytosol)
   Genes: smc00326
   Note: PROTEIN_ASSOCIATION:FabI2;KEGG_RID:R01403;PROTEIN_CLASS:1.3.1.9;SUPPORT_LEVEL:Experimental but incomplete;REFERENCES:Cowie et al; This study;There are two fabI genes in S. meliloti, and in this TnSeq data, both appeared essential suggesting they likely have separate functions.  As fabI2 is located next to fabB and fabA, we predict that FabI2 functions as the general enzyme associated with this reaction, while FabI1 is involved in very long chain fatty acid biosynthesis.

147. 3-oxo-cis-delta-9-hexadecenoyl-ACP synthase (rxnUS9)
   H+ + Malonyl-acyl-carrierprotein- + cis-delta-7-tetradecenoyl-ACP => CO2 + ACP + 3-oxo-cis-delta-9-hexadecenoyl-ACP  (cytosol)
   Genes: smc00574 and smc00327
   Note: PROTEIN_ASSOCIATION:(FabF or FabB);KEGG_RID:R04968;PROTEIN_CLASS:2.3.1.179 and 2.3.1.41;SUPPORT_LEVEL:Experimental but incomplete;REFERENCES:This study;FabF and FabB are annotated as catalyzing the same reaction, but both were essential in this TnSeq data.  Therefore they presumably have distinct, but likely overlapping, substrate specificity.  Therefore, in most cases the reactions are annotated as FabF or FabB since it has not been studies in S. meliloti the substrate specificies of these enzymes.  There are only two reactions where we have put just FabF just FabB, and these are based on the

148. 3-oxo-cis-delta-9-hexadecenoyl-ACP dehydrogenase (rxnUS10)
   NADP + (3R)-3-hydroxy-cis-delta-9-hexadecenoyl-ACP <=> NADPH + H+ + 3-oxo-cis-delta-9-hexadecenoyl-ACP  (cytosol)
   Genes: smc00572
   Note: PROTEIN_ASSOCIATION:FabG;KEGG_RID:R02767;PROTEIN_CLASS:1.1.1.100;SUPPORT_LEVEL:Experimental;REFERENCES:Mao et al 2016; This study

149. 3-hydroxy-cis-delta-9-hexadecenoyl-ACP dehydratase (rxnUS11)
   (3R)-3-hydroxy-cis-delta-9-hexadecenoyl-ACP <=> H2O + trans-delta-3-cis-delta-9-hexadecenoyl-ACP  (cytosol)
   Genes: smc02092
   Note: PROTEIN_ASSOCIATION:FabZ;KEGG_RID:R10208;PROTEIN_CLASS:4.2.1.59;SUPPORT_LEVEL:Experimental but incomplete;REFERENCES:This study;Ony FabZ is added to the reactions for unsaturated fatty acid biosynthesis based on the work in E. coli ((Heath and Rock 1996).

150. palmitoleoyl-ACP reductase (rxnUS12)
   NADH + H+ + trans-delta-3-cis-delta-9-hexadecenoyl-ACP => NAD + palmitoleoyl-ACP  (cytosol)
   Genes: smc00326
   Note: PROTEIN_ASSOCIATION:FabI2;KEGG_RID:R01403;PROTEIN_CLASS:1.3.1.9;SUPPORT_LEVEL:Experimental but incomplete;REFERENCES:Cowie et al; This study;There are two fabI genes in S. meliloti, and in this TnSeq data, both appeared essential suggesting they likely have separate functions.  As fabI2 is located next to fabB and fabA, we predict that FabI2 functions as the general enzyme associated with this reaction, while FabI1 is involved in very long chain fatty acid biosynthesis.

151. 3-oxo-cis-vaccenoyl-ACP synthase (rxnUS13)
   H+ + Malonyl-acyl-carrierprotein- + palmitoleoyl-ACP => CO2 + ACP + 3-oxo-cis-vacc-11-enoyl-ACP  (cytosol)
   Genes: smc00574
   Note: PROTEIN_ASSOCIATION:FabF;KEGG_RID:R02768;PROTEIN_CLASS:2.3.1.179;SUPPORT_LEVEL:Experimental but incomplete;REFERENCES:This study;FabF and FabB are annotated as catalyzing the same reaction, but both were essential in this TnSeq data.  Therefore they presumably have distinct, but likely overlapping, substrate specificity.  Therefore, in most cases the reactions are annotated as FabF or FabB since it has not been studies in S. meliloti the substrate specificies of these enzymes.  There are only two reactions where we have put just FabF just FabB, and these are based on the substrate specificitie

152. 3-oxo-cis-vaccenoyl-ACP dehydrogenase (rxnUS14)
   NADPH + H+ + 3-oxo-cis-vacc-11-enoyl-ACP <=> NADP + (R)-3-hydroxy-cis-vacc-11-enoyl-ACP  (cytosol)
   Genes: smc00572
   Note: PROTEIN_ASSOCIATION:FabG;KEGG_RID:R02767;PROTEIN_CLASS:1.1.1.100;SUPPORT_LEVEL:Experimental;REFERENCES:Mao et al 2016; This study

153. 3-hydroxy-cis-vaccenoyl-ACP dehydratase (rxnUS15)
   (R)-3-hydroxy-cis-vacc-11-enoyl-ACP <=> H2O + (2-trans-11-cis)-vaccen-2-enoyl-ACP  (cytosol)
   Genes: smc02092
   Note: PROTEIN_ASSOCIATION:FabZ;KEGG_RID:R10208;PROTEIN_CLASS:4.2.1.59;SUPPORT_LEVEL:Experimental but incomplete;REFERENCES:This study;Ony FabZ is added to the reactions for unsaturated fatty acid biosynthesis based on the work in E. coli (Heath and Rock 1996).

154. cis-vaccen-2-enoyl-ACP reductase (rxnUS16)
   NADH + H+ + (2-trans-11-cis)-vaccen-2-enoyl-ACP => NAD + cis-vaccenoyl-ACP  (cytosol)
   Genes: smc00326
   Note: PROTEIN_ASSOCIATION:FabI2;KEGG_RID:R01403;PROTEIN_CLASS:1.3.1.9;SUPPORT_LEVEL:Experimental but incomplete;REFERENCES:Cowie et al; This study;There are two fabI genes in S. meliloti, and in this TnSeq data, both appeared essential suggesting they likely have separate functions.  As fabI2 is located next to fabB and fabA, we predict that FabI2 functions as the general enzyme associated with this reaction, while FabI1 is involved in very long chain fatty acid biosynthesis.

155. (R)-3-hydroxy-butanoyl-ACP dehydratase VLCFA (rxnVLCFA4)
   (R)-3-Hydroxybutanoyl-[acyl-carrier protein] <=> H2O + But-2-enoyl-[acyl-carrier protein]  (cytosol)
   Genes: smc04277 or smc02092
   Note: PROTEIN_ASSOCIATION:(Smc04277 or FabZ);KEGG_RID:R10208;PROTEIN_CLASS:4.2.1.59;SUPPORT_LEVEL:Experimental but incomplete;REFERENCES:Haag et al 2011; This study;Smc04277 appears quite important for VLCA biosynthesis but is not absolutely essential.  It was suggested that this is due to some complementation by FabZ (Haag et al 2011), but has not been experimentally tested.

156. But-2-enoyl-ACP reductase VLCFA (rxnVLCFA5)
   NADH + H+ + But-2-enoyl-[acyl-carrier protein] => NAD + Butyryl-ACP  (cytosol)
   Genes: smc00005
   Note: PROTEIN_ASSOCIATION:FabI1;KEGG_RID:R01403;PROTEIN_CLASS:1.3.1.9;SUPPORT_LEVEL:Experimental but incomplete;REFERENCES:This study;There are two fabI genes in S. meliloti, and in this TnSeq data, both appeared essential suggesting they likely have separate functions.  As fabI2 is located next to fabB and fabA, we predict that FabI2 functions as the general enzyme associated with this reaction, while FabI1 is involved in very long chain fatty acid biosynthesis.

157. 3-oxohexanoyl-ACP synthase VLCFA (rxnVLCFA6)
   H+ + Butyryl-ACP + Malonyl-acyl-carrierprotein- => CO2 + 3-Oxohexanoyl-[acp] + ACP  (cytosol)
   Genes: smc04273 and smc04275
   Note: PROTEIN_ASSOCIATION:(Smc04273 and FabF2);KEGG_RID:R02768;PROTEIN_CLASS:2.3.1.179;SUPPORT_LEVEL:Experimental but incomplete;REFERENCES:Haag et al 2011; This study;Both of these proteins are expected to have the same protein function, yet both appear essential for VLCA biosynthesis.  It is therefore likely that they have different substrate affinities.  However, as this has not been studied, both proteins have been added to all reactions and an 'AND' statement used, even though it is likely that both are not required for each reaction

158. 3-oxohexanoyl-ACP dehydrogenase VLCFA (rxnVLCFA7)
   NADP + D-3-Hydroxyhexanoyl-[acp] <=> NADPH + H+ + 3-Oxohexanoyl-[acp]  (cytosol)
   Genes: smc04270
   Note: PROTEIN_ASSOCIATION:AdhA2;KEGG_RID:R02767;PROTEIN_CLASS:1.1.1.100;SUPPORT_LEVEL:Experimental;REFERENCES:Haag et al 2011; This study

159. (R)-3-hydroxy-hexanoyl-ACP dehydratase VLCFA (rxnVLCFA8)
   D-3-Hydroxyhexanoyl-[acp] <=> H2O + (2E)-Hexenoyl-[acp]  (cytosol)
   Genes: smc04277 or smc02092
   Note: PROTEIN_ASSOCIATION:(Smc04277 or FabZ);KEGG_RID:R10208;PROTEIN_CLASS:4.2.1.59;SUPPORT_LEVEL:Experimental but incomplete;REFERENCES:Haag et al 2011; This study;Smc04277 appears quite important for VLCA biosynthesis but is not absolutely essential.  It was suggested that this is due to some complementation by FabZ (Haag et al 2011), but has not been experimentally tested.

160. trans-Hex-2-enoyl-ACP reductase VLCFA (rxnVLCFA9)
   NADH + H+ + (2E)-Hexenoyl-[acp] => NAD + Hexanoyl-ACP  (cytosol)
   Genes: smc00005
   Note: PROTEIN_ASSOCIATION:FabI1;KEGG_RID:R01403;PROTEIN_CLASS:1.3.1.9;SUPPORT_LEVEL:Experimental but incomplete;REFERENCES:This study;There are two fabI genes in S. meliloti, and in this TnSeq data, both appeared essential suggesting they likely have separate functions.  As fabI2 is located next to fabB and fabA, we predict that FabI2 functions as the general enzyme associated with this reaction, while FabI1 is involved in very long chain fatty acid biosynthesis.

161. 3-oxooctanoyl-ACP synthase VLCFA (rxnVLCFA10)
   H+ + Hexanoyl-ACP + Malonyl-acyl-carrierprotein- => CO2 + 3-oxooctanoyl-acp + ACP  (cytosol)
   Genes: smc04273 and smc04275
   Note: PROTEIN_ASSOCIATION:(Smc04273 and FabF2);KEGG_RID:R02768;PROTEIN_CLASS:2.3.1.179;SUPPORT_LEVEL:Experimental but incomplete;REFERENCES:Haag et al 2011; This study;Both of these proteins are expected to have the same protein function, yet both appear essential for VLCA biosynthesis.  It is therefore likely that they have different substrate affinities.  However, as this has not been studied, both proteins have been added to all reactions and an 'AND' statement used, even though it is likely that both are not required for each reaction

162. 3-oxooctanoyl-ACP dehydrogenase VLCFA (rxnVLCFA11)
   NADP + (R)-3-Hydroxyoctanoyl-[acyl-carrier protein] <=> NADPH + H+ + 3-oxooctanoyl-acp  (cytosol)
   Genes: smc04270
   Note: PROTEIN_ASSOCIATION:AdhA2;KEGG_RID:R02767;PROTEIN_CLASS:1.1.1.100;SUPPORT_LEVEL:Experimental;REFERENCES:Haag et al 2011; This study

163. (R)-3-hydroxy-octanoyl-ACP dehydratase VLCFA (rxnVLCFA12)
   (R)-3-Hydroxyoctanoyl-[acyl-carrier protein] <=> H2O + (2E)-Octenoyl-[acp]  (cytosol)
   Genes: smc04277 or smc02092
   Note: PROTEIN_ASSOCIATION:(Smc04277 or FabZ);KEGG_RID:R10208;PROTEIN_CLASS:4.2.1.59;SUPPORT_LEVEL:Experimental but incomplete;REFERENCES:Haag et al 2011; This study;Smc04277 appears quite important for VLCA biosynthesis but is not absolutely essential.  It was suggested that this is due to some complementation by FabZ (Haag et al 2011), but has not been experimentally tested.

164. trans-Oct-2-enoyl-ACP reductase VLCFA (rxnVLCFA13)
   NADH + H+ + (2E)-Octenoyl-[acp] => NAD + Octanoyl-ACP  (cytosol)
   Genes: smc00005
   Note: PROTEIN_ASSOCIATION:FabI1;KEGG_RID:R01403;PROTEIN_CLASS:1.3.1.9;SUPPORT_LEVEL:Experimental but incomplete;REFERENCES:This study;There are two fabI genes in S. meliloti, and in this TnSeq data, both appeared essential suggesting they likely have separate functions.  As fabI2 is located next to fabB and fabA, we predict that FabI2 functions as the general enzyme associated with this reaction, while FabI1 is involved in very long chain fatty acid biosynthesis.

165. 3-oxodecanoyl-ACP synthase VLCFA (rxnVLCFA14)
   H+ + Octanoyl-ACP + Malonyl-acyl-carrierprotein- => CO2 + 3-oxodecanoyl-acp + ACP  (cytosol)
   Genes: smc04273 and smc04275
   Note: PROTEIN_ASSOCIATION:(Smc04273 and FabF2);KEGG_RID:R02768;PROTEIN_CLASS:2.3.1.179;SUPPORT_LEVEL:Experimental but incomplete;REFERENCES:Haag et al 2011; This study;Both of these proteins are expected to have the same protein function, yet both appear essential for VLCA biosynthesis.  It is therefore likely that they have different substrate affinities.  However, as this has not been studied, both proteins have been added to all reactions and an 'AND' statement used, even though it is likely that both are not required for each reaction

166. 3-oxydecanoyl-ACP dehydrogenase VLCFA (rxnVLCFA15)
   NADP + (R)-3-Hydroxydecanoyl-[acyl-carrier protein] <=> NADPH + H+ + 3-oxodecanoyl-acp  (cytosol)
   Genes: smc04270
   Note: PROTEIN_ASSOCIATION:AdhA2;KEGG_RID:R02767;PROTEIN_CLASS:1.1.1.100;SUPPORT_LEVEL:Experimental;REFERENCES:Haag et al 2011; This study

167. (R)-3-hydroxy-decanoyl-ACP dehydratase VLCFA (rxnVLCFA16)
   (R)-3-Hydroxydecanoyl-[acyl-carrier protein] <=> H2O + (2E)-Decenoyl-[acp]  (cytosol)
   Genes: smc04277 or smc02092
   Note: PROTEIN_ASSOCIATION:(Smc04277 or FabZ);KEGG_RID:R10208;PROTEIN_CLASS:4.2.1.59;SUPPORT_LEVEL:Experimental but incomplete;REFERENCES:Haag et al 2011; This study;Smc04277 appears quite important for VLCA biosynthesis but is not absolutely essential.  It was suggested that this is due to some complementation by FabZ (Haag et al 2011), but has not been experimentally tested.

168. trans-Dec-2-enoyl-ACP reductase VLCFA (rxnVLCFA17)
   NADH + H+ + (2E)-Decenoyl-[acp] => NAD + Decanoyl-ACP  (cytosol)
   Genes: smc00005
   Note: PROTEIN_ASSOCIATION:FabI1;KEGG_RID:R01403;PROTEIN_CLASS:1.3.1.9;SUPPORT_LEVEL:Experimental but incomplete;REFERENCES:This study;There are two fabI genes in S. meliloti, and in this TnSeq data, both appeared essential suggesting they likely have separate functions.  As fabI2 is located next to fabB and fabA, we predict that FabI2 functions as the general enzyme associated with this reaction, while FabI1 is involved in very long chain fatty acid biosynthesis.

169. 3-oxo-dodecanoyl-ACP synthase VLCFA (rxnVLCFA18)
   H+ + Decanoyl-ACP + Malonyl-acyl-carrierprotein- => CO2 + 3-oxododecanoyl-acp + ACP  (cytosol)
   Genes: smc04273 and smc04275
   Note: PROTEIN_ASSOCIATION:(Smc04273 and FabF2);KEGG_RID:R02768;PROTEIN_CLASS:2.3.1.179;SUPPORT_LEVEL:Experimental but incomplete;REFERENCES:Haag et al 2011; This study;Both of these proteins are expected to have the same protein function, yet both appear essential for VLCA biosynthesis.  It is therefore likely that they have different substrate affinities.  However, as this has not been studied, both proteins have been added to all reactions and an 'AND' statement used, even though it is likely that both are not required for each reaction

170. 3-oxo-dodecanoyl-ACP dehydrogenase VLCFA (rxnVLCFA19)
   NADP + D-3-Hydroxydodecanoyl-[acp] <=> NADPH + H+ + 3-oxododecanoyl-acp  (cytosol)
   Genes: smc04270
   Note: PROTEIN_ASSOCIATION:AdhA2;KEGG_RID:R02767;PROTEIN_CLASS:1.1.1.100;SUPPORT_LEVEL:Experimental;REFERENCES:Haag et al 2011; This study

171. (R)-3-hydroxy-dodecanoyl-ACP dehydratase VLCFA (rxnVLCFA20)
   D-3-Hydroxydodecanoyl-[acp] <=> H2O + (2E)-Dodecenoyl-[acp]  (cytosol)
   Genes: smc04277 or smc02092
   Note: PROTEIN_ASSOCIATION:(Smc04277 or FabZ);KEGG_RID:R10208;PROTEIN_CLASS:4.2.1.59;SUPPORT_LEVEL:Experimental but incomplete;REFERENCES:Haag et al 2011; This study;Smc04277 appears quite important for VLCA biosynthesis but is not absolutely essential.  It was suggested that this is due to some complementation by FabZ (Haag et al 2011), but has not been experimentally tested.

172. trans-Dodec-2-enoyl-ACP reductase VLCFA (rxnVLCFA21)
   NADH + H+ + (2E)-Dodecenoyl-[acp] => NAD + Dodecanoyl-ACP  (cytosol)
   Genes: smc00005
   Note: PROTEIN_ASSOCIATION:FabI1;KEGG_RID:R01403;PROTEIN_CLASS:1.3.1.9;SUPPORT_LEVEL:Experimental but incomplete;REFERENCES:This study;There are two fabI genes in S. meliloti, and in this TnSeq data, both appeared essential suggesting they likely have separate functions.  As fabI2 is located next to fabB and fabA, we predict that FabI2 functions as the general enzyme associated with this reaction, while FabI1 is involved in very long chain fatty acid biosynthesis.

173. (R)-3-hydroxy-tetradecanoyl-ACP dehydratase VLCFA (rxnVLCFA24)
   HMA <=> H2O + (2E)-Tetradecenoyl-[acp]  (cytosol)
   Genes: smc04277 or smc02092
   Note: PROTEIN_ASSOCIATION:(Smc04277 or FabZ);KEGG_RID:R10208;PROTEIN_CLASS:4.2.1.59;SUPPORT_LEVEL:Experimental but incomplete;REFERENCES:Haag et al 2011; This study;Smc04277 appears quite important for VLCA biosynthesis but is not absolutely essential.  It was suggested that this is due to some complementation by FabZ (Haag et al 2011), but has not been experimentally tested.

174. trans-Tetradec-2-enoyl-ACP reductase VLCFA (rxnVLCFA25)
   NADH + H+ + (2E)-Tetradecenoyl-[acp] => NAD + Myristoyl-ACP  (cytosol)
   Genes: smc00005
   Note: PROTEIN_ASSOCIATION:FabI1;KEGG_RID:R01403;PROTEIN_CLASS:1.3.1.9;SUPPORT_LEVEL:Experimental but incomplete;REFERENCES:This study;There are two fabI genes in S. meliloti, and in this TnSeq data, both appeared essential suggesting they likely have separate functions.  As fabI2 is located next to fabB and fabA, we predict that FabI2 functions as the general enzyme associated with this reaction, while FabI1 is involved in very long chain fatty acid biosynthesis.

175. 3-oxohexadecanoyl-ACP synthase VLCFA (rxnVLCFA26)
   H+ + Myristoyl-ACP + Malonyl-acyl-carrierprotein- => CO2 + 3-oxohexadecanoyl-acp + ACP  (cytosol)
   Genes: smc04273 and smc04275
   Note: PROTEIN_ASSOCIATION:(Smc04273 and FabF2);KEGG_RID:R02768;PROTEIN_CLASS:2.3.1.179;SUPPORT_LEVEL:Experimental but incomplete;REFERENCES:Haag et al 2011; This study;Both of these proteins are expected to have the same protein function, yet both appear essential for VLCA biosynthesis.  It is therefore likely that they have different substrate affinities.  However, as this has not been studied, both proteins have been added to all reactions and an 'AND' statement used, even though it is likely that both are not required for each reaction

176. 3-oxohexadecanoyl-ACP dehydrogenase VLCFA (rxnVLCFA27)
   NADP + R-3-hydroxypalmitoyl-acyl-carrierprotein- <=> NADPH + H+ + 3-oxohexadecanoyl-acp  (cytosol)
   Genes: smc04270
   Note: PROTEIN_ASSOCIATION:AdhA2;KEGG_RID:R02767;PROTEIN_CLASS:1.1.1.100;SUPPORT_LEVEL:Experimental;REFERENCES:Haag et al 2011; This study

177. (R)-3-hydroxy-hexadecanoyl-ACP dehydratase VLCFA (rxnVLCFA28)
   R-3-hydroxypalmitoyl-acyl-carrierprotein- <=> H2O + (2E)-Hexadecenoyl-[acp]  (cytosol)
   Genes: smc04277 or smc02092
   Note: PROTEIN_ASSOCIATION:(Smc04277 or FabZ);KEGG_RID:R10208;PROTEIN_CLASS:4.2.1.59;SUPPORT_LEVEL:Experimental but incomplete;REFERENCES:Haag et al 2011; This study;Smc04277 appears quite important for VLCA biosynthesis but is not absolutely essential.  It was suggested that this is due to some complementation by FabZ (Haag et al 2011), but has not been experimentally tested.

178. trans-Hexadec-2-enoyl-ACP reductase VLCFA (rxnVLCFA29)
   NADH + H+ + (2E)-Hexadecenoyl-[acp] => NAD + hexadecanoyl-acp  (cytosol)
   Genes: smc00005
   Note: PROTEIN_ASSOCIATION:FabI1;KEGG_RID:R01403;PROTEIN_CLASS:1.3.1.9;SUPPORT_LEVEL:Experimental but incomplete;REFERENCES:This study;There are two fabI genes in S. meliloti, and in this TnSeq data, both appeared essential suggesting they likely have separate functions.  As fabI2 is located next to fabB and fabA, we predict that FabI2 functions as the general enzyme associated with this reaction, while FabI1 is involved in very long chain fatty acid biosynthesis.

179. 3-oxooctadecanoyl-ACP synthase VLCFA (rxnVLCFA30)
   H+ + hexadecanoyl-acp + Malonyl-acyl-carrierprotein- => CO2 + ACP + 3-Oxooctodecanoyl-ACP  (cytosol)
   Genes: smc04273 and smc04275
   Note: PROTEIN_ASSOCIATION:(Smc04273 and FabF2);KEGG_RID:R02768;PROTEIN_CLASS:2.3.1.179;SUPPORT_LEVEL:Experimental but incomplete;REFERENCES:Haag et al 2011; This study;Both of these proteins are expected to have the same protein function, yet both appear essential for VLCA biosynthesis.  It is therefore likely that they have different substrate affinities.  However, as this has not been studied, both proteins have been added to all reactions and an 'AND' statement used, even though it is likely that both are not required for each reaction

180. 3-oxooctadecanoyl-ACP dehydrogenase VLCFA (rxnVLCFA31)
   NADPH + H+ + 3-Oxooctodecanoyl-ACP <=> NADP + 3-Hydroxyoctodecanoyl-ACP  (cytosol)
   Genes: smc04270
   Note: PROTEIN_ASSOCIATION:AdhA2;KEGG_RID:R02767;PROTEIN_CLASS:1.1.1.100;SUPPORT_LEVEL:Experimental;REFERENCES:Haag et al 2011; This study